# Cardiolipin Biosynthesis CL(i-12:0/i-22:0/a-15:0/i-17:0)[rac] (PW564356)

Organism: Mus musculus
Category: Metabolic
Propagated by homology from PW514237

## Description
Cardiolipin (CL) is an important component of the inner mitochondrial membrane where it constitutes about 20% of the total lipid composition. It is essential for the optimal function of numerous enzymes that are involved in mitochondrial energy metabolism (Wikipedia). Cardiolipin biosynthesis occurs mainly in the mitochondria, but there also exists an alternative synthesis route for CDP-diacylglycerol that takes place in the endoplasmic reticulum. This second route may supplement this pathway. All membrane-localized enzymes are coloured dark green in the image. First, dihydroxyacetone phosphate (or glycerone phosphate) from glycolysis is used by the cytosolic enzyme glycerol-3-phosphate dehydrogenase [NAD(+)] to synthesize sn-glycerol 3-phosphate. Second, the mitochondrial outer membrane enzyme glycerol-3-phosphate acyltransferase esterifies an acyl-group to the sn-1 position of sn-glycerol 3-phosphate to form 1-acyl-sn-glycerol 3-phosphate (lysophosphatidic acid or LPA). Third, the enzyme 1-acyl-sn-glycerol-3-phosphate acyltransferase converts LPA into phosphatidic acid (PA or 1,2-diacyl-sn-glycerol 3-phosphate) by esterifying an acyl-group to the sn-2 position of the glycerol backbone. PA is then transferred to the inner mitochondrial membrane to continue cardiolipin synthesis. Fourth, magnesium-dependent phosphatidate cytidylyltransferase catalyzes the conversion of PA into CDP-diacylglycerol. Fifth, CDP-diacylglycerol--glycerol-3-phosphate 3-phosphatidyltransferase synthesizes phosphatidylglycerophosphate (PGP). Sixth, phosphatidylglycerophosphatase and protein-tyrosine phosphatase dephosphorylates PGP to form phosphatidylglycerol (PG). Last, cardiolipin synthase catalyzes the synthesis of cardiolipin by transferring a phosphatidyl group from a second CDP-diacylglycerol to PG. It requires a divalent metal cation cofactor.

## Reactions among these elements
1. Dihydroxyacetone phosphate + NADH => Glycerol 3-phosphate + NAD; catalysed by Glycerol-3-phosphate dehydrogenase [NAD(+)], cytoplasmic (Gpd1)
2. Isododecanoyl-CoA + Glycerol 3-phosphate => Coenzyme A + LysoPA(i-12:0/0:0); catalysed by Glycerol-3-phosphate acyltransferase
3. LysoPA(i-12:0/0:0) + Isodocosanoyl-CoA => PA(i-12:0/i-22:0) + Coenzyme A; catalysed by 1-Acyl-sn-glycerol-3-phosphate acyltransferase epsilon
4. Cytidine triphosphate + PA(i-12:0/i-22:0) => Pyrophosphate + CDP-DG(i-12:0/i-22:0); catalysed by Phosphatidate cytidylyltransferase 2
5. CDP-DG(i-12:0/i-22:0) + Glycerol 3-phosphate => PGP(i-12:0/i-22:0) + Cytidine monophosphate; catalysed by CDP-diacylglycerol--glycerol-3-phosphate 3-phosphatidyltransferase, mitochondrial

## Proteins
Glycerol-3-phosphate dehydrogenase [NAD(+)], cytoplasmic (Gpd1, P13707); Glycerol-3-phosphate dehydrogenase [NAD(+)], cytoplasmic (Gpd1, Q5DTS5); 1-Acyl-sn-glycerol-3-phosphate acyltransferase epsilon (Agpat5, Q9D1E8); 1-acyl-sn-glycerol-3-phosphate acyltransferase epsilon (Agpat5, Q8CGN6); Phosphatidate cytidylyltransferase 2 (Cds2, Q99L43); Phosphatidate cytidylyltransferase 2 (Cds2, Q6NSU1); CDP-diacylglycerol--glycerol-3-phosphate 3-phosphatidyltransferase, mitochondrial (Pgs1, Q8BHF7); CDP-diacylglycerol--glycerol-3-phosphate 3-phosphatidyltransferase, mitochondrial (Pgs1, Q8R4R7); Phosphatidylglycerophosphatase and protein-tyrosine phosphatase 1 (Ptpmt1, Q66GT5); Phosphatidylglycerophosphatase and protein-tyrosine phosphatase 1 (Ptpmt1, Q9D622); Glycerol-3-phosphate acyltransferase; Cardiolipin synthase

## Genes in the diagram
Gpam, Crls1

## Metabolites
CDP-DG(a-15:0/i-17:0); CDP-DG(i-12:0/i-22:0); Coenzyme A; Cytidine monophosphate; Cytidine triphosphate; Dihydroxyacetone phosphate; Glycerol 3-phosphate; Hydrogen Ion; Isodocosanoyl-CoA; Isododecanoyl-CoA; LysoPA(i-12:0/0:0); NAD; NADH; PA(i-12:0/i-22:0); PG(16:0/16:0); PGP(i-12:0/i-22:0); Phosphate; Pyrophosphate; Water